One subsystem of YL2 (AGStecher/OMM12-Resource), a genome-scale metabolic model of Bifidobacterium animalis: 7 reactions and 3 genes.

1. L-Aspartate:2-oxoglutarate aminotransferase, EC 2.6.1.1
   2-Oxoglutarate + L-Aspartate <=> L-Glutamate + Oxaloacetate  (cytosol)
   Genes: QQQ90157_1 or QQQ90624_1

2. L-Phenylalanine:2-oxoglutarate aminotransferase, EC 2.6.1.1, 2.6.1.57, 2.6.1.27
   2-Oxoglutarate + L-Phenylalanine <=> L-Glutamate + Phenylpyruvate  (cytosol)
   Genes: QQQ89807_1 or QQQ90157_1 or QQQ90624_1

3. L-Tyrosine:2-oxoglutarate aminotransferase, EC 2.6.1.1
   2-Oxoglutarate + L-Tyrosine <=> L-Glutamate + p-hydroxyphenylpyruvate  (cytosol)
   Genes: QQQ89807_1 or QQQ90157_1 or QQQ90624_1

4. L-Cysteine:2-oxoglutarate aminotransferase, EC 2.6.1.1
   2-Oxoglutarate + L-Cysteine <=> L-Glutamate + Mercaptopyruvate  (cytosol)
   Genes: QQQ90157_1 or QQQ90624_1

5. L-Cysteate:2-oxoglutarate aminotransferase, EC 2.6.1.1
   2-Oxoglutarate + L-Cysteate <=> L-Glutamate + 3-Sulfopyruvate  (cytosol)
   Genes: QQQ90157_1 or QQQ90624_1

6. 3-Sulfino-L-alanine:2-oxoglutarate aminotransferase, EC 2.6.1.1
   2-Oxoglutarate + 3-Sulfinoalanine <=> L-Glutamate + 3-Sulfinopyruvate  (cytosol)
   Genes: QQQ90157_1 or QQQ90624_1

7. L-erythro-4-Hydroxyglutamate:2-oxoglutarate aminotransferase, EC 2.6.1.1
   2-Oxoglutarate + (2S,4R)-2-amino-4-hydroxypentanedioate <=> L-Glutamate + (2R)-2-hydroxy-4-oxopentanedioate  (cytosol)
   Genes: QQQ90157_1 or QQQ90624_1

Genes: QQQ90157_1, QQQ90624_1, QQQ89807_1

Subsystem: L-aspartate biosynthesis